Nitrotoluene degradation in Mycobacterium tuberculosis str. Beijing/NITR203
Subsystem of Path2Models BMID000000142540, a genome-scale metabolic model of Mycobacterium tuberculosis str. Beijing/NITR203. It holds 2 reactions and 3 genes.
The model assigns no subsystems; reactions are grouped by the KEGG pathway of their KEGG reaction, so a group may be only a fragment of its pathway. Arrows are two-way because the pipeline did not curate directions.

reaction | equation | compartment | EC | gene rule | PMID
MNXR17780_i: acetyl-CoA:2,4-diamino-6-nitrotoluene N-acetyltransferase | acetyl-CoA(4-) + 2,4-Diamino-6-nitrotoluene <=> 4-Acetamido-2-amino-6-nitrotoluene + CoA | intracellular | 2.3.1.5 | J112_19200 | -
MNXR17778_i: R08034 | 2,4-Diamino-6-nitrotoluene <=> 2,4-Diamino-6-hydroxylaminotoluene | intracellular | 1.12.7.2, 1.12.99.6, 1.2.7.1, 1.2.7.4, 1.2.99.2, 2.1.1.245 | J112_02005 or J112_02010 | -